Path2Models BMID000000140890: Taurine and hypotaurine metabolism
Organism: Chlamydophila pneumoniae TW-183
1 reaction and 1 gene.
The model assigns no subsystems; reactions are grouped by the KEGG pathway of their KEGG reaction, so a group may be only a fragment of its pathway. Arrows are two-way because the pipeline did not curate directions.

1. L-glutamate:NAD+ oxidoreductase (deaminating), EC 1.4.1.2, 1.4.1.3, 1.4.1.4
   H2O + NAD(+) + L-glutamate <-> H(+) + NADH(2-) + NH4(+) + 2-oxoglutarate  (intracellular)
   Genes: CPB_RS03815
   KEGG R00243